Vitamin A metabolism in Escherichia coli EPEC C342 62
Subsystem of AGORA2 Escherichia coli EPEC C342 62, a genome-scale metabolic model of Escherichia coli EPEC C342 62, version 2.01. It holds 6 reactions and 12 genes.

- NAD+ + All-trans-Retinol <=> H+ + NADH + All-trans-Retinal in the cytosol. Retinol Dehydrogenase (All-Trans) (EC 1.1.1.1, 1.1.1.105), encoded by BE74_RS21110 or BE74_RS03670 or WP_000855625.1 or BE74_RS14650 or BE74_RS16055 or BE74_RS00830 or WP_000737339.1.
- H2O + NAD+ + All-trans-Retinal => 2 H+ + NADH + all-trans-retinoate in the cytosol. Retinal Dehydrogenase (EC 1.2.1.36), encoded by BE74_RS15070.
- All-trans-Retinol <=> 11-cis-retinol in the cytosol. Retinol Isomerase (11-Cis) (EC 5.2.1.7), encoded by WP_001216325.1.
- Palmitoyl-CoA (n-C16:0CoA) + 11-cis-retinol <=> 11-Cis-Retinyl-Palmitate + CoA in the cytosol. Long-Chain-Alcohol O-Fatty-Acyltransferase (EC 2.3.1.75, 2.3.1.76, 2.3.1.135), encoded by BE74_RS10905 or WP_000582985.1 or WP_000086722.1.
- Acyl coenzyme A + All-trans-Retinol <=> Retinyl Ester + CoA + H+ in the cytosol. Acyl-CoA:retinol O-acyltransferase, encoded by BE74_RS10905 or WP_000582985.1 or WP_000086722.1.
- 9-cis-Retinal + H2O + NAD+ <=> 9-cis-retinoate + 2 H+ + NADH in the cytosol. retinal:NAD+ oxidoreductase, encoded by BE74_RS15070.